pfal_T (Chenmengpin/computational-biology): Glycolysis
Organism: Plasmodium falciparum 3D7
23 reactions and 20 genes.

1. enolase, EC 4.2.1.11
   D-Glycerate2-phosphate <-> H2O + Phosphoenolpyruvate  (cytosol)
   Genes: ENO

2. pyruvate kinase, EC 2.7.1.40
   ADP + H+ + Phosphoenolpyruvate -> ATP + Pyruvate  (cytosol)
   Genes: PyrK

3. L-lactate dehydrogenase, EC 1.1.1.27
   L-Lactate + Nicotinamideadeninedinucleotide <-> H+ + Nicotinamideadeninedinucleotide-reduced + Pyruvate  (cytosol)
   Genes: PF3D7_1325200 or LDH

4. glycerol-3-phosphate dehydrogenase (NAD), EC 1.1.1.8, 1.1.1.94
   Glycerol3-phosphate + Nicotinamideadeninedinucleotide <-> Dihydroxyacetonephosphate + H+ + Nicotinamideadeninedinucleotide-reduced  (cytosol)
   Genes: PF3D7_1216200

5. fructose-bisphosphate aldolase, EC 4.1.2.13
   D-Fructose1,6-bisphosphate <-> Dihydroxyacetonephosphate + Glyceraldehyde3-phosphate  (cytosol)
   Genes: FBPA

6. triose-phosphate isomerase, EC 5.3.1.1
   Dihydroxyacetonephosphate <-> Glyceraldehyde3-phosphate  (cytosol)
   Genes: TIM or PF3D7_0318800

7. glyceraldehyde-3-phosphate dehydrogenase, EC 1.2.1.12, 1.2.1.59
   Glyceraldehyde3-phosphate + Nicotinamideadeninedinucleotide + Phosphate <-> 3-Phospho-D-glyceroylphosphate + H+ + Nicotinamideadeninedinucleotide-reduced  (cytosol)
   Genes: GAPDH

8. phosphoglycerate kinase, EC 2.7.2.3
   3-Phospho-D-glycerate + ATP <-> 3-Phospho-D-glyceroylphosphate + ADP  (cytosol)
   Genes: PGK

9. 3-Mercaptolactate:NAD+ oxidoreductase
   3-Mercaptolactate + Nicotinamideadeninedinucleotide <-> H+ + Mercaptopyruvate + Nicotinamideadeninedinucleotide-reduced  (cytosol)
   Genes: LDH

10. aldehyde reductase, EC 1.1.1.78, 1.1.1.79
   H+ + Methylglyoxal + Nicotinamideadeninedinucleotide-reduced <-> D_Lactaldehyde + Nicotinamideadeninedinucleotide  (cytosol)
   Genes: PF3D7_1364600 or PF3D7_1409100

11. glycerol-3-phosphate dehydrogenase (NAD), apicoplast
   Dihydroxyacetonephosphate + H+ + Nicotinamideadeninedinucleotide-reduced <-> Glycerol3-phosphate + Nicotinamideadeninedinucleotide  (apicoplast)
   Genes: G3PDH

12. hexokinase (D-glucose:ATP), EC 2.7.1.1, 2.7.1.2
   ATP + D-Glucose -> ADP + D-Glucose6-phosphate + H+  (cytosol)
   Genes: HK

13. Glucose-6-phosphate isomerase, EC 5.1.3.15, 5.3.1.9
   D-Glucose6-phosphate -> beta-D-glucose6-phosphate  (cytosol)
   Genes: GPI

14. Glucose-6-phosphate isomerase, EC 5.3.1.9
   beta-D-glucose6-phosphate <-> D-Fructose6-phosphate  (cytosol)
   Genes: GPI

15. phosphofructokinase, EC 2.7.1.11
   ATP + D-Fructose6-phosphate -> ADP + D-Fructose1,6-bisphosphate + H+  (cytosol)
   Genes: PFK11 or PFK9

16. glucose-6-phosphate isomerase, EC 5.3.1.9
   D-Glucose6-phosphate <-> D-Fructose6-phosphate  (cytosol)
   Genes: GPI

17. phosphoglucomutase, EC 5.4.2.2, 5.4.2.5, 5.4.2.8
   D-Glucose1-phosphate <-> D-Glucose6-phosphate  (cytosol)
   Genes: PF3D7_1012500

18. hexokinase (D-glucosamine:ATP), EC 2.7.1.1, 2.7.1.8
   ATP + D-Glucosamine -> ADP + D-Glucosamine6-phosphate + H+  (cytosol)
   Genes: HK

19. hexokinase (D-mannose:ATP), EC 2.7.1.1, 2.7.1.7
   ATP + D-Mannose -> ADP + H+ + D-Mannose6-phosphate  (cytosol)
   Genes: HK

20. hexokinase (D-fructose:ATP), EC 2.7.1.1, 2.7.1.4
   ATP + D-Fructose -> ADP + D-Fructose6-phosphate + H+  (cytosol)
   Genes: HK

21. phosphoglycerate mutase, EC 5.4.2.1, 5.4.2.11, 5.4.2.12
   D-Glycerate2-phosphate <-> 3-Phospho-D-glycerate  (cytosol)
   Genes: PGM2 or PGM1

22. phosphopentomutase, EC 5.4.2, 5.4.2.2, 5.4.2.7
   alpha-D-Ribose1-phosphate <-> alpha-D-Ribose5-phosphate  (cytosol)
   Genes: PF3D7_1012500

23. SBT Dt
   D_Sorbitol [extracellular] <-> D_Sorbitol [cytosol]